# Porphyrin metabolism - Staphylococcus aureus subsp. aureus ST228/18341 (MRSA)
KEGG pathway saux00860
Organism: Staphylococcus aureus subsp. aureus ST228/18341 (MRSA) (Prokaryotes > Bacteria > Bacilli > Staphylococcus)
Genes are placed on KEGG's reference pathway by orthology. The organism may not use every step.
Class: Metabolism > Metabolism of cofactors and vitamins

[Heme biosynthesis, bacteria, glutamyl-tRNA => coproporphyrin III => heme (module M00926, complete in this genome)]
1. L-Glutamyl-tRNA(Glu) => (S)-4-Amino-5-oxopentanoate. L-Glutamyl-tRNA(Glu) + NADPH + H+ <=> (S)-4-Amino-5-oxopentanoate + tRNA(Glu) + NADP+ (R04109, EC 1.2.1.70). Catalysed by glutamyl-tRNA reductase: SAI6T6_1012130.
2. (S)-4-Amino-5-oxopentanoate => 5-Aminolevulinate. 5-Aminolevulinate <=> (S)-4-Amino-5-oxopentanoate (R02272, EC 5.4.3.8). Catalysed by glutamate-1-semialdehyde 2,1-aminomutase: hemL1 (SAI6T6_1012080), hemL2 (SAI6T6_1014070).
3. 5-Aminolevulinate => Porphobilinogen. 2 5-Aminolevulinate <=> Porphobilinogen + 2 H2O (R00036, EC 4.2.1.24). Catalysed by porphobilinogen synthase: hemB (SAI6T6_1012090).
4. Porphobilinogen => Hydroxymethylbilane. 4 Porphobilinogen + H2O <=> Hydroxymethylbilane + 4 Ammonia (R00084, EC 2.5.1.61). Catalysed by hydroxymethylbilane synthase: hemC (SAI6T6_1012110).
5. Hydroxymethylbilane => Uroporphyrinogen III. Hydroxymethylbilane <=> Uroporphyrinogen III + H2O (R03165, EC 4.2.1.75). Catalysed by uroporphyrinogen-III synthase: hemD (SAI6T6_1012100).
6. Uroporphyrinogen III => Coproporphyrinogen III. Uroporphyrinogen III <=> Coproporphyrinogen III + 4 CO2 (R03197, EC 4.1.1.37). Catalysed by uroporphyrinogen decarboxylase: hemE (SAI6T6_1013530).
7. Coproporphyrinogen III => Coproporphyrin III. Coproporphyrinogen III + 3 Oxygen <=> Coproporphyrin III + 3 Hydrogen peroxide (R04178, EC 1.3.3.15). Catalysed by protoporphyrinogen/coproporphyrinogen III oxidase: hemY (SAI6T6_1013510).
8. Coproporphyrin III => Fe-coproporphyrin III. Fe-coproporphyrin III + 2 H+ <=> Coproporphyrin III + Fe2+ (R11329, EC 4.99.1.9). Catalysed by protoporphyrin/coproporphyrin ferrochelatase: hemH (SAI6T6_1013520).
9. Fe-coproporphyrin III => Heme. Fe-coproporphyrin III + 2 Hydrogen peroxide <=> Heme + 2 CO2 + 4 H2O (R11522, EC 1.3.98.5). Catalysed by hydrogen peroxide-dependent heme synthase: SAI6T6_1004490.

[Heme biosynthesis, plants and bacteria, glutamate => heme (module M00121, partly present)]
1. L-Glutamate => L-Glutamyl-tRNA(Glu). Reaction R05578. No gene is listed for this step.
2. L-Glutamyl-tRNA(Glu) => (S)-4-Amino-5-oxopentanoate. Reaction R04109 (SAI6T6_1012130), as in step 1 of module M00926.
3. (S)-4-Amino-5-oxopentanoate => 5-Aminolevulinate. Reaction R02272 (hemL1, hemL2), as in step 2 of module M00926.
4. 5-Aminolevulinate => Porphobilinogen. Reaction R00036 (hemB), as in step 3 of module M00926.
5. Porphobilinogen => Hydroxymethylbilane. Reaction R00084 (hemC), as in step 4 of module M00926.
6. Hydroxymethylbilane => Uroporphyrinogen III. Reaction R03165 (hemD), as in step 5 of module M00926.
7. Uroporphyrinogen III => Coproporphyrinogen III. Reaction R03197 (hemE), as in step 6 of module M00926.
8. Coproporphyrinogen III => Protoporphyrinogen IX. Reaction R03220 or R06895. No gene is listed for this step.
9. Protoporphyrinogen IX => Protoporphyrin. Protoporphyrinogen IX + 3 Oxygen <=> Protoporphyrin + 3 Hydrogen peroxide (R03222, EC 1.3.3.4). Catalysed by protoporphyrinogen/coproporphyrinogen III oxidase: hemY.
10. Protoporphyrin => Heme. Protoporphyrin + Fe2+ <=> Heme + 2 H+ (R00310, EC 4.98.1.1). Catalysed by protoporphyrin/coproporphyrin ferrochelatase: hemH.

[Siroheme biosynthesis, glutamyl-tRNA => siroheme (module M00846, partly present)]
1. L-Glutamyl-tRNA(Glu) => (S)-4-Amino-5-oxopentanoate. Reaction R04109 (SAI6T6_1012130), as in step 1 of module M00926.
2. (S)-4-Amino-5-oxopentanoate => 5-Aminolevulinate. Reaction R02272 (hemL1, hemL2), as in step 2 of module M00926.
3. 5-Aminolevulinate => Porphobilinogen. Reaction R00036 (hemB), as in step 3 of module M00926.
4. Porphobilinogen => Hydroxymethylbilane. Reaction R00084 (hemC), as in step 4 of module M00926.
5. Hydroxymethylbilane => Uroporphyrinogen III. Reaction R03165 (hemD), as in step 5 of module M00926.
6. Uroporphyrinogen III => Precorrin 2. 2 S-Adenosyl-L-methionine + Uroporphyrinogen III <=> 2 S-Adenosyl-L-homocysteine + Precorrin 2 (R03194, EC 2.1.1.107). Catalysed by uroporphyrin-III C-methyltransferase: nasF (SAI6T6_1017720).
7. Precorrin 2 => Sirohydrochlorin. Precorrin 2 + NAD+ <=> Sirohydrochlorin + NADH + H+ (R03947, EC 1.3.1.76). Catalysed by precorrin-2 dehydrogenase: SAI6T6_1019520.
8. Sirohydrochlorin => Siroheme. Reaction R02864. No gene is listed for this step.

[Further reactions]
Uroporphyrinogen I => Coproporphyrinogen I. Uroporphyrinogen I <=> Coproporphyrinogen I + 4 CO2 (R04972, EC 4.1.1.37). Catalysed by uroporphyrinogen decarboxylase: hemE.
Heme => Heme O. Heme + H2O + trans,trans-Farnesyl diphosphate <=> Heme O + Diphosphate (R07411, EC 2.5.1.141). Catalysed by heme o synthase: ctaB (SAI6T6_1007920).
Heme O => Heme A. Heme O + H2O + 2 Acceptor <=> Heme A + 2 Reduced acceptor (R07412, EC 1.17.99.9). Catalysed by heme a synthase: SAI6T6_1007910.

[Modules complete in this genome]
Heme biosynthesis, bacteria, glutamyl-tRNA => coproporphyrin III => heme (M00926)
